# Biosynthesis of secondary metabolites - Pyrodictium delaneyi (part 2 of 2)
KEGG pathway pdl01110
Organism: Pyrodictium delaneyi (Prokaryotes > Archaea > Thermoproteota > Pyrodictium)
Genes are placed on KEGG's reference pathway by orthology. The organism may not use every step.

## Further reactions
- L-Aspartate <=> beta-Alanine. L-Aspartate <=> beta-Alanine + CO2 (R00489, EC 4.1.1.11). Catalysed by tyrosine decarboxylase / aspartate 1-decarboxylase: Pyrde_1453.
- D-Glucose 1-phosphate <=> dTDP-glucose. dTTP + D-Glucose 1-phosphate <=> Diphosphate + dTDP-glucose (R02328, EC 2.7.7.24). Catalysed by glucose-1-phosphate thymidylyltransferase: Pyrde_1695; UDP-N-acetylglucosamine diphosphorylase / glucose-1-phosphate thymidylyltransferase / UDP-N-acetylgalactosamine diphosphorylase / glucosamine-1-phosphate N-acetyltransferase / galactosamine-1-phosphate N-acetyltransferase: Pyrde_1774.
- L-Arogenate <=> L-Phenylalanine. L-Arogenate <=> L-Phenylalanine + H2O + CO2 (R00691, EC 4.2.1.51). Catalysed by chorismate mutase / prephenate dehydratase: Pyrde_1468.
- O-Acetyl-L-serine + Hydrogen sulfide <=> L-Cysteine. O-Acetyl-L-serine + Hydrogen sulfide <=> L-Cysteine + Acetate (R00897, EC 2.5.1.47, 2.5.1.65). Catalysed by cysteine synthase: Pyrde_0662; cysteine synthase / O-phosphoserine sulfhydrylase / cystathionine beta-synthase: Pyrde_0768.
- Acetyl-CoA <=> Malonyl-CoA. ATP + Acetyl-CoA + HCO3- <=> ADP + Orthophosphate + Malonyl-CoA (R00742, EC 6.4.1.2). Catalysed by acetyl-CoA carboxylase, biotin carboxylase subunit: Pyrde_1237.
- Acetate <=> Acetyl-CoA. ATP + Acetate + CoA <=> AMP + Diphosphate + Acetyl-CoA (R00235, EC 6.2.1.1). Catalysed by acetyl-CoA synthetase: Pyrde_0366.
- Malonyl-CoA <=> Dodecanoyl-[acyl-carrier protein]. Malonyl-CoA + Acetyl-CoA <=> Dodecanoyl-[acyl-carrier protein] (R11671). Catalysed by 3-oxoacyl-[acyl-carrier protein] reductase: Pyrde_0037, Pyrde_0391, Pyrde_0497, Pyrde_1323.
- L-Aspartate <=> Oxaloacetate. L-Aspartate + 2-Oxoglutarate <=> Oxaloacetate + L-Glutamate (R00355, EC 2.6.1.1). Catalysed by aspartate aminotransferase: Pyrde_0918.
- Glycerone phosphate <=> sn-Glycerol 1-phosphate. sn-Glycerol 1-phosphate + NAD+ <=> Glycerone phosphate + NADH + H+ (R05679, EC 1.1.1.261). Catalysed by glycerol-1-phosphate dehydrogenase [NAD(P)+]: Pyrde_0450.
- sn-Glycerol 1-phosphate <=> 3-(O-Geranylgeranyl)-sn-glycerol 1-phosphate. Geranylgeranyl diphosphate + sn-Glycerol 1-phosphate <=> Diphosphate + 3-(O-Geranylgeranyl)-sn-glycerol 1-phosphate (R04158, EC 2.5.1.41). Catalysed by phosphoglycerol geranylgeranyltransferase: Pyrde_0546.
- 3-(O-Geranylgeranyl)-sn-glycerol 1-phosphate <=> 2,3-Bis-(O-geranylgeranyl)-sn-glycerol 1-phosphate. Geranylgeranyl diphosphate + 3-(O-Geranylgeranyl)-sn-glycerol 1-phosphate <=> Diphosphate + 2,3-Bis-(O-geranylgeranyl)-sn-glycerol 1-phosphate (R04520, EC 2.5.1.42). Catalysed by geranylgeranylglycerol-phosphate geranylgeranyltransferase: Pyrde_0563.
- 2,3-Bis-(O-geranylgeranyl)-sn-glycerol 1-phosphate <=> CDP-2,3-bis-(O-geranylgeranyl)-sn-glycerol. CTP + 2,3-Bis-(O-geranylgeranyl)-sn-glycerol 1-phosphate <=> Diphosphate + CDP-2,3-bis-(O-geranylgeranyl)-sn-glycerol (R08966, EC 2.7.7.67). Catalysed by CDP-2,3-bis-(O-geranylgeranyl)-sn-glycerol synthase: Pyrde_0508.
- CDP-2,3-bis-(O-geranylgeranyl)-sn-glycerol <=> 2,3-Bis-(O-geranylgeranyl)-sn-glycero-1-phospho-L-serine. CDP-2,3-bis-(O-geranylgeranyl)-sn-glycerol + L-Serine <=> CMP + 2,3-Bis-(O-geranylgeranyl)-sn-glycero-1-phospho-L-serine (R10255, EC 2.7.8.38). Catalysed by archaetidylserine synthase: Pyrde_1316.
- Glycerone phosphate <=> sn-Glycerol 1-phosphate. sn-Glycerol 1-phosphate + NADP+ <=> Glycerone phosphate + NADPH + H+ (R05680, EC 1.1.1.261). Catalysed by glycerol-1-phosphate dehydrogenase [NAD(P)+]: Pyrde_0450.
- Pyruvate <=> Phosphoenolpyruvate. ATP + Pyruvate + H2O <=> AMP + Phosphoenolpyruvate + Orthophosphate (R00199, EC 2.7.9.2). Catalysed by pyruvate, water dikinase: Pyrde_1059.
- Pyruvate <=> Phosphoenolpyruvate. ATP + Pyruvate <=> ADP + Phosphoenolpyruvate (R00200, EC 2.7.1.40). Catalysed by pyruvate kinase: Pyrde_1716.
- Pyruvate <=> Acetyl-CoA. Pyruvate + CoA + NAD+ <=> Acetyl-CoA + CO2 + NADH + H+ (R00209, EC 1.2.1.104). Catalysed by dihydrolipoyl dehydrogenase: Pyrde_0940.
- Pyruvate <=> Acetyl-CoA. 2 Reduced ferredoxin + Acetyl-CoA + CO2 + 2 H+ <=> 2 Oxidized ferredoxin + Pyruvate + CoA (R01196, EC 1.2.7.1, 1.2.7.11). Catalysed by pyruvate ferredoxin oxidoreductase alpha subunit: Pyrde_0268, Pyrde_1448; pyruvate ferredoxin oxidoreductase beta subunit: Pyrde_0267, Pyrde_1449; pyruvate ferredoxin oxidoreductase delta subunit: Pyrde_0269, Pyrde_1447; pyruvate ferredoxin oxidoreductase gamma subunit: Pyrde_0270, Pyrde_1446; 2-oxoglutarate/2-oxoacid ferredoxin oxidoreductase subunit alpha: Pyrde_1713; 2-oxoglutarate/2-oxoacid ferredoxin oxidoreductase subunit beta: Pyrde_1714.
- 4-Coumarate <=> 4-Hydroxystyrene. 4-Coumarate <=> 4-Hydroxystyrene + CO2 (R02952, EC 4.1.1.102). Catalysed by flavin prenyltransferase: Pyrde_0581.
- L-Tyrosine <=> 3-(4-Hydroxyphenyl)pyruvate. L-Tyrosine + 2-Oxoglutarate <=> 3-(4-Hydroxyphenyl)pyruvate + L-Glutamate (R00734, EC 2.6.1.1, 2.6.1.9). Catalysed by aspartate aminotransferase: Pyrde_0918; histidinol-phosphate aminotransferase: Pyrde_1743.
- L-Tyrosine <=> Tyramine. L-Tyrosine <=> Tyramine + CO2 (R00736, EC 4.1.1.25). Catalysed by tyrosine decarboxylase / aspartate 1-decarboxylase: Pyrde_1453.
- 3-[(1-Carboxyvinyl)oxy]benzoate <=> 6-Amino-6-deoxyfutalosine. S-Adenosyl-L-methionine + 3-[(1-Carboxyvinyl)oxy]benzoate + H2O <=> 6-Amino-6-deoxyfutalosine + L-Methionine + HCO3- (R10667, EC 2.5.1.120). Catalysed by aminodeoxyfutalosine synthase: Pyrde_1749.
- Dehypoxanthine futalosine <=> Cyclic dehypoxanthine futalosine. Dehypoxanthine futalosine + S-Adenosyl-L-methionine <=> Cyclic dehypoxanthine futalosine + 5'-Deoxyadenosine + L-Methionine (R08588, EC 1.21.98.1). Catalysed by cyclic dehypoxanthinyl futalosine synthase: Pyrde_1750.
- Cyclic dehypoxanthine futalosine <=> 1,4-Dihydroxy-6-naphthoate. Cyclic dehypoxanthine futalosine <=> 1,4-Dihydroxy-6-naphthoate + Glycerone (R08589, EC 4.1.99.29). Catalysed by 5,8-dihydroxy-2-naphthoate synthase: Pyrde_1738.
- 2-Oxoglutarate <=> Succinyl-CoA. 2 Reduced ferredoxin + Succinyl-CoA + CO2 + 2 H+ <=> 2 Oxidized ferredoxin + 2-Oxoglutarate + CoA (R01197, EC 1.2.7.11, 1.2.7.3). Catalysed by 2-oxoglutarate/2-oxoacid ferredoxin oxidoreductase subunit alpha: Pyrde_1713; 2-oxoglutarate/2-oxoacid ferredoxin oxidoreductase subunit beta: Pyrde_1714.
- 2-Oxoglutarate <=> Succinyl-CoA. 2-Oxoglutarate + CoA + NAD+ <=> Succinyl-CoA + CO2 + NADH + H+ (R08549, EC 1.2.1.105). Catalysed by dihydrolipoyl dehydrogenase: Pyrde_0940.
- L-Glutamate <=> 2-Oxoglutarate. 2 L-Glutamate + NADP+ <=> L-Glutamine + 2-Oxoglutarate + NADPH + H+ (R00114, EC 1.4.1.13). Catalysed by glutamate synthase (NADPH) small chain: Pyrde_1807.
- Protoporphyrin <=> Magnesium protoporphyrin. ATP + Protoporphyrin + Magnesium cation + H2O <=> ADP + Orthophosphate + Magnesium protoporphyrin + 2 H+ (R03877, EC 6.6.1.1). Catalysed by magnesium chelatase subunit D: Pyrde_1416.
- Heme <=> Heme O. Heme + H2O + trans,trans-Farnesyl diphosphate <=> Heme O + Diphosphate (R07411, EC 2.5.1.141). Catalysed by heme o synthase: Pyrde_1126.
- 3-Phospho-D-glycerate <=> 3-Phospho-D-glyceroyl phosphate. ATP + 3-Phospho-D-glycerate <=> ADP + 3-Phospho-D-glyceroyl phosphate (R01512, EC 2.7.2.3). Catalysed by phosphoglycerate kinase: Pyrde_1674.
- 3-Phospho-D-glycerate <=> 3-Phosphonooxypyruvate. 3-Phospho-D-glycerate + NAD+ <=> 3-Phosphonooxypyruvate + NADH + H+ (R01513, EC 1.1.1.95). Catalysed by D-3-phosphoglycerate dehydrogenase / 2-oxoglutarate reductase: Pyrde_1546.
- L-Serine <=> O-Phospho-L-serine. O-Phospho-L-serine + H2O <=> L-Serine + Orthophosphate (R00582, EC 3.1.3.3). Catalysed by phosphoserine phosphatase: Pyrde_0173.
- L-Serine <=> L-Cysteine. L-Serine + Hydrogen sulfide <=> L-Cysteine + H2O (R00891, EC 4.2.1.22). Catalysed by cysteine synthase / O-phosphoserine sulfhydrylase / cystathionine beta-synthase: Pyrde_0768.
- L-Serine <=> L-Cystathionine. L-Serine + L-Homocysteine <=> L-Cystathionine + H2O (R01290, EC 4.2.1.22). Catalysed by cysteine synthase / O-phosphoserine sulfhydrylase / cystathionine beta-synthase: Pyrde_0768.
- 2-(2'-Methylthio)ethylmalic acid <=> 3-(2'-Methylthio)ethylmalic acid (R08620, EC 4.2.1.170). Catalysed by 3-isopropylmalate/(R)-2-methylmalate dehydratase large subunit: Pyrde_1538, Pyrde_1933.
- L-Homocysteine <=> L-Methionine. 5-Methyltetrahydropteroyltri-L-glutamate + L-Homocysteine <=> Tetrahydropteroyltri-L-glutamate + L-Methionine (R04405, EC 2.1.1.14). Catalysed by 5-methyltetrahydropteroyltriglutamate--homocysteine methyltransferase: Pyrde_0097, Pyrde_1971.
- D-Glycerate <=> 2-Phospho-D-glycerate. D-Glycerate + ATP <=> 2-Phospho-D-glycerate + ADP (R08572, EC 2.7.1.165). Catalysed by glycerate 2-kinase: Pyrde_0332.
- 2-Phospho-D-glycerate <=> Phosphoenolpyruvate. 2-Phospho-D-glycerate <=> Phosphoenolpyruvate + H2O (R00658, EC 4.2.1.11). Catalysed by enolase 1/2/3: Pyrde_1645.
- 2-Phospho-D-glycerate <=> 3-Phospho-D-glycerate (R01518, EC 5.4.2.12). Catalysed by 2,3-bisphosphoglycerate-independent phosphoglycerate mutase: Pyrde_1131.
- Ammonia <=> Carbamoyl phosphate. ATP + Ammonia + HCO3- <=> ADP + Carbamoyl phosphate + H2O (R00150, EC 2.7.2.2). Catalysed by carbamate kinase: Pyrde_1827.
- Ammonia <=> L-Glutamine. L-Glutamine + H2O <=> L-Glutamate + Ammonia (R00256, EC 3.5.1.2, 6.3.5.5). Catalysed by carbamoyl-phosphate synthase large subunit: Pyrde_0371; carbamoyl-phosphate synthase small subunit: Pyrde_0372; phosphoribosylformylglycinamidine synthase subunit PurQ / glutaminase: Pyrde_1433.
- L-Proline <=> (S)-1-Pyrroline-5-carboxylate. L-Proline + NAD+ <=> (S)-1-Pyrroline-5-carboxylate + NADH + H+ (R01248, EC 1.5.1.2). Catalysed by pyrroline-5-carboxylate reductase: Pyrde_0147.
- L-Proline <=> (S)-1-Pyrroline-5-carboxylate. L-Proline + NADP+ <=> (S)-1-Pyrroline-5-carboxylate + NADPH + H+ (R01251, EC 1.5.1.2). Catalysed by pyrroline-5-carboxylate reductase: Pyrde_0147.
- ADP <=> ATP. ATP + H2O <=> ADP + Orthophosphate (R00086, EC 3.6.1.15). Catalysed by nucleoside-triphosphatase: Pyrde_1635.
- ADP <=> ATP. ATP + NDP <=> ADP + Nucleoside triphosphate (R00331, EC 2.7.4.6). Catalysed by nucleoside-diphosphate kinase: Pyrde_2011.
- S-Adenosylmethioninamine + Putrescine <=> Spermidine. S-Adenosylmethioninamine + Putrescine <=> 5'-Methylthioadenosine + Spermidine (R01920, EC 2.5.1.16). Catalysed by spermidine synthase: Pyrde_0018, Pyrde_0598.
- 2-Polyprenyl-6-methoxy-1,4-benzoquinone <=> 2-Polyprenyl-3-methyl-6-methoxy-1,4-benzoquinone. 2-Polyprenyl-6-methoxy-1,4-benzoquinone + S-Adenosyl-L-methionine <=> 2-Polyprenyl-3-methyl-6-methoxy-1,4-benzoquinone + S-Adenosyl-L-homocysteine (R08774). Catalysed by demethylmenaquinone methyltransferase / 2-methoxy-6-polyprenyl-1,4-benzoquinol methylase: Pyrde_0580.
- D-Fructose 1,6-bisphosphate <=> Glycerone phosphate + D-Glyceraldehyde 3-phosphate (R01068, EC 4.1.2.13). Catalysed by fructose 1,6-bisphosphate aldolase/phosphatase: Pyrde_0050.
- D-Glyceraldehyde 3-phosphate <=> Glycerone phosphate (R01015, EC 5.3.1.1). Catalysed by triosephosphate isomerase (TIM): Pyrde_0049.
- D-Glyceraldehyde 3-phosphate <=> 3-Phospho-D-glyceroyl phosphate. D-Glyceraldehyde 3-phosphate + Orthophosphate + NAD+ <=> 3-Phospho-D-glyceroyl phosphate + NADH + H+ (R01061, EC 1.2.1.59). Catalysed by glyceraldehyde-3-phosphate dehydrogenase (NAD(P)+) (phosphorylating): Pyrde_1673.
- D-Glyceraldehyde 3-phosphate <=> 3-Phospho-D-glyceroyl phosphate. D-Glyceraldehyde 3-phosphate + Orthophosphate + NADP+ <=> 3-Phospho-D-glyceroyl phosphate + NADPH + H+ (R01063, EC 1.2.1.59). Catalysed by glyceraldehyde-3-phosphate dehydrogenase (NAD(P)+) (phosphorylating): Pyrde_1673.
- D-Glyceraldehyde 3-phosphate + D-Fructose 6-phosphate <=> D-Erythrose 4-phosphate + D-Xylulose 5-phosphate. D-Fructose 6-phosphate + D-Glyceraldehyde 3-phosphate <=> D-Erythrose 4-phosphate + D-Xylulose 5-phosphate (R01067, EC 2.2.1.1). Catalysed by transketolase: Pyrde_0944, Pyrde_0945.
- D-Glyceraldehyde 3-phosphate + Sedoheptulose 7-phosphate <=> D-Xylulose 5-phosphate + D-Ribose 5-phosphate. Sedoheptulose 7-phosphate + D-Glyceraldehyde 3-phosphate <=> D-Ribose 5-phosphate + D-Xylulose 5-phosphate (R01641, EC 2.2.1.1). Catalysed by transketolase: Pyrde_0944, Pyrde_0945.
- D-Ribose 5-phosphate <=> 5-Phospho-alpha-D-ribose 1-diphosphate. ATP + D-Ribose 5-phosphate <=> AMP + 5-Phospho-alpha-D-ribose 1-diphosphate (R01049, EC 2.7.6.1). Catalysed by ribose-phosphate pyrophosphokinase: Pyrde_0280.
- D-Ribose 5-phosphate <=> D-Ribulose 5-phosphate (R01056, EC 5.3.1.6). Catalysed by ribose 5-phosphate isomerase A: Pyrde_0985.
- D-Fructose 6-phosphate <=> D-Fructose 1,6-bisphosphate. D-Fructose 1,6-bisphosphate + H2O <=> D-Fructose 6-phosphate + Orthophosphate (R00762, EC 3.1.3.11). Catalysed by fructose 1,6-bisphosphate aldolase/phosphatase: Pyrde_0050.
- L-2-Aminoadipate <=> 2-Oxoadipate. L-2-Aminoadipate + 2-Oxoglutarate <=> 2-Oxoadipate + L-Glutamate (R01939, EC 2.6.1.39). Catalysed by 2-aminoadipate transaminase: Pyrde_0142.
- 2-Oxoadipate <=> Glutaryl-CoA. 2-Oxoadipate + CoA + NAD+ <=> Glutaryl-CoA + CO2 + NADH + H+ (R01933, EC 1.2.1.-). Catalysed by dihydrolipoyl dehydrogenase: Pyrde_0940.
- Indole <=> L-Tryptophan. L-Serine + Indole <=> L-Tryptophan + H2O (R00674, EC 4.2.1.20). Catalysed by tryptophan synthase alpha chain: Pyrde_0939; tryptophan synthase beta chain: Pyrde_0483, Pyrde_0938.
- S-Adenosyl-L-methionine <=> S-Adenosylmethioninamine. S-Adenosyl-L-methionine + H+ <=> S-Adenosylmethioninamine + CO2 (R00178, EC 4.1.1.50). Catalysed by S-adenosylmethionine decarboxylase: Pyrde_0967, Pyrde_1146.
- Agmatine <=> Putrescine. Agmatine + H2O <=> Putrescine + Urea (R01157, EC 3.5.3.11). Catalysed by agmatinase: Pyrde_0589.
- Prephenate <=> 3-(4-Hydroxyphenyl)pyruvate. Prephenate + NAD+ <=> 3-(4-Hydroxyphenyl)pyruvate + CO2 + NADH + H+ (R01728, EC 1.3.1.12). Catalysed by chorismate mutase / prephenate dehydrogenase: Pyrde_0946.
- Isocitrate <=> 2-Oxoglutarate. Isocitrate + NAD+ <=> 2-Oxoglutarate + CO2 + NADH + H+ (R00709, EC 1.1.1.41). Catalysed by isocitrate dehydrogenase (NAD+): Pyrde_1536.
- (S)-Malate <=> Fumarate. (S)-Malate <=> Fumarate + H2O (R01082, EC 4.2.1.2). Catalysed by fumarate hydratase subunit alpha: Pyrde_1915; fumarate hydratase subunit beta: Pyrde_1916.
- D-Glucose 1-phosphate <=> alpha-D-Glucose 6-phosphate (R00959, EC 5.4.2.2). Catalysed by phosphomannomutase / phosphoglucomutase: Pyrde_0972.
- alpha-D-Glucose 6-phosphate <=> beta-D-Glucose 6-phosphate (R02739, EC 5.3.1.9). Catalysed by glucose/mannose-6-phosphate isomerase: Pyrde_0899.
- alpha-D-Glucose 6-phosphate <=> beta-D-Fructose 6-phosphate (R02740, EC 5.3.1.9). Catalysed by glucose/mannose-6-phosphate isomerase: Pyrde_0899.
- alpha-D-Glucose 6-phosphate <=> D-Fructose 6-phosphate (R13199, EC 5.3.1.9). Catalysed by glucose/mannose-6-phosphate isomerase: Pyrde_0899.
- D-Glucose 1-phosphate <=> D-Glucose 6-phosphate (R08639, EC 5.4.2.2). Catalysed by phosphomannomutase / phosphoglucomutase: Pyrde_0972.
- D-Glucose 6-phosphate <=> D-Fructose 6-phosphate (R00771, EC 5.3.1.9). Catalysed by glucose/mannose-6-phosphate isomerase: Pyrde_0899.
- D-Glucose 6-phosphate <=> 1D-myo-Inositol 3-phosphate (R07324, EC 5.5.1.4). Catalysed by myo-inositol-1-phosphate synthase: Pyrde_1808.
- 1D-myo-Inositol 3-phosphate <=> myo-Inositol. 1D-myo-Inositol 3-phosphate + H2O <=> myo-Inositol + Orthophosphate (R01187, EC 3.1.3.25). Catalysed by myo-inositol-1(or 4)-monophosphatase: Pyrde_1309.
- O-Succinyl-L-homoserine <=> Succinate + L-Cystathionine. O-Succinyl-L-homoserine + L-Cysteine <=> L-Cystathionine + Succinate (R03260, EC 2.5.1.48). Catalysed by cystathionine gamma-synthase: Pyrde_0021.
- Succinate <=> Succinyl-CoA. ATP + Succinate + CoA <=> ADP + Orthophosphate + Succinyl-CoA (R00405, EC 6.2.1.5). Catalysed by succinyl-CoA synthetase alpha subunit: Pyrde_0793; succinyl-CoA synthetase beta subunit: Pyrde_0794.
- Succinate <=> Fumarate. Quinone + Succinate <=> Hydroquinone + Fumarate (R02164, EC 1.3.5.1). Catalysed by succinate dehydrogenase flavoprotein subunit: Pyrde_1917; succinate dehydrogenase iron-sulfur subunit: Pyrde_1920; succinate dehydrogenase cytochrome b subunit: Pyrde_1918; succinate dehydrogenase membrane anchor subunit: Pyrde_1919.
- Aminofructose 6-phosphate <=> Iminoerythrose 4-phosphate. Aminofructose 6-phosphate + D-Ribose 5-phosphate <=> Iminoerythrose 4-phosphate + Sedoheptulose 7-phosphate (R06590, EC 2.2.1.1). Catalysed by transketolase: Pyrde_0944, Pyrde_0945.
- AMP <=> ADP. ATP + AMP <=> 2 ADP (R00127, EC 2.7.4.3). Catalysed by adenylate kinase: Pyrde_0999; adenylate kinase: Pyrde_0057.
- IMP <=> Xanthosine 5'-phosphate. IMP + NAD+ + H2O <=> Xanthosine 5'-phosphate + NADH + H+ (R01130, EC 1.1.1.205). Catalysed by IMP dehydrogenase: Pyrde_0145.
- Xanthosine 5'-phosphate <=> Xanthosine. Xanthosine 5'-phosphate + H2O <=> Xanthosine + Orthophosphate (R02719, EC 3.1.3.5). Catalysed by 5'/3'-nucleotidase: Pyrde_0970.
- L-Asparagine <=> L-Aspartate. L-Asparagine + H2O <=> L-Aspartate + Ammonia (R00485, EC 3.5.1.1). Catalysed by L-asparaginase / beta-aspartyl-peptidase: Pyrde_0161.
- Sulfate <=> Adenylyl sulfate. ATP + Sulfate <=> Diphosphate + Adenylyl sulfate (R00529, EC 2.7.7.4). Catalysed by sulfate adenylyltransferase: Pyrde_1957.
- 5-Phosphoribosylamine <=> 5-Phospho-alpha-D-ribose 1-diphosphate. 5-Phosphoribosylamine + Diphosphate + L-Glutamate <=> L-Glutamine + 5-Phospho-alpha-D-ribose 1-diphosphate + H2O (R01072, EC 2.4.2.14). Catalysed by amidophosphoribosyltransferase: Pyrde_1430, Pyrde_1431.
- Butanoyl-CoA <=> Crotonoyl-CoA. Butanoyl-CoA + FAD <=> FADH2 + Crotonoyl-CoA (R01175, EC 1.3.8.7). Catalysed by acyl-CoA dehydrogenase: Pyrde_1521.
- (S)-2-Methylbutanoyl-CoA <=> 2-Methylbut-2-enoyl-CoA. (S)-2-Methylbutanoyl-CoA + Acceptor <=> 2-Methylbut-2-enoyl-CoA + Reduced acceptor (R03172, EC 1.3.8.7). Catalysed by acyl-CoA dehydrogenase: Pyrde_1521.
- 5-Phosphoribosylamine <=> 5'-Phosphoribosylglycinamide. ATP + 5-Phosphoribosylamine + Glycine <=> ADP + Orthophosphate + 5'-Phosphoribosylglycinamide (R04144, EC 6.3.4.13). Catalysed by phosphoribosylamine---glycine ligase: Pyrde_1429.
- 5'-Phosphoribosyl-N-formylglycinamide <=> 2-(Formamido)-N1-(5'-phosphoribosyl)acetamidine. ATP + 5'-Phosphoribosyl-N-formylglycinamide + L-Glutamine + H2O <=> ADP + Orthophosphate + 2-(Formamido)-N1-(5'-phosphoribosyl)acetamidine + L-Glutamate (R04463, EC 6.3.5.3). Catalysed by phosphoribosylformylglycinamidine synthase subunit PurS: Pyrde_1434; phosphoribosylformylglycinamidine synthase subunit PurQ / glutaminase: Pyrde_1433; phosphoribosylformylglycinamidine synthase subunit PurL: Pyrde_1432.
- 2-(Formamido)-N1-(5'-phosphoribosyl)acetamidine <=> Aminoimidazole ribotide. ATP + 2-(Formamido)-N1-(5'-phosphoribosyl)acetamidine <=> ADP + Orthophosphate + Aminoimidazole ribotide (R04208, EC 6.3.3.1). Catalysed by phosphoribosylformylglycinamidine cyclo-ligase: Pyrde_1426.
- 5-Carboxyamino-1-(5-phospho-D-ribosyl)imidazole <=> 1-(5-Phospho-D-ribosyl)-5-amino-4-imidazolecarboxylate (R07405, EC 5.4.99.18). Catalysed by 5-(carboxyamino)imidazole ribonucleotide mutase: Pyrde_0799.
- 1-(5'-Phosphoribosyl)-5-amino-4-(N-succinocarboxamide)-imidazole <=> 1-(5'-Phosphoribosyl)-5-amino-4-imidazolecarboxamide. 1-(5'-Phosphoribosyl)-5-amino-4-(N-succinocarboxamide)-imidazole <=> Fumarate + 1-(5'-Phosphoribosyl)-5-amino-4-imidazolecarboxamide (R04559, EC 4.3.2.2). Catalysed by adenylosuccinate lyase: Pyrde_0789.
- 1-(5'-Phosphoribosyl)-5-amino-4-imidazolecarboxamide <=> 1-(5'-Phosphoribosyl)-5-formamido-4-imidazolecarboxamide. Formate + ATP + 1-(5'-Phosphoribosyl)-5-amino-4-imidazolecarboxamide <=> ADP + Orthophosphate + 1-(5'-Phosphoribosyl)-5-formamido-4-imidazolecarboxamide (R06975, EC 6.3.4.23). Catalysed by 5-formaminoimidazole-4-carboxamide-1-(beta)-D-ribofuranosyl 5'-monophosphate synthetase: Pyrde_0289, Pyrde_0749.
- 5'-Phosphoribosylglycinamide <=> 5'-Phosphoribosyl-N-formylglycinamide. Formate + ATP + 5'-Phosphoribosylglycinamide <=> ADP + Orthophosphate + 5'-Phosphoribosyl-N-formylglycinamide (R06974, EC 6.3.1.21). Catalysed by phosphoribosylglycinamide formyltransferase 2: Pyrde_1428.
- 2-Octaprenyl-6-methoxy-1,4-benzoquinone <=> 2-Octaprenyl-3-methyl-6-methoxy-1,4-benzoquinone. 2-Octaprenyl-6-methoxy-1,4-benzoquinone + S-Adenosyl-L-methionine <=> 2-Octaprenyl-3-methyl-6-methoxy-1,4-benzoquinone + S-Adenosyl-L-homocysteine (R04990). Catalysed by demethylmenaquinone methyltransferase / 2-methoxy-6-polyprenyl-1,4-benzoquinol methylase: Pyrde_0580.
- Enzyme N6-(dihydrolipoyl)lysine + NAD+ <=> Enzyme N6-(lipoyl)lysine + NADH + H+ (R07618, EC 1.8.1.4). Catalysed by dihydrolipoyl dehydrogenase: Pyrde_0940.

## Other genes on the map
- Pyrde_1834: N-acetylglutamate kinase [K05828; EC 2.7.2.17, 2.7.2.19]
- Pyrde_1835: N-acetyl-gamma-aminoadipyl-phosphate reductase [K05829; EC 1.2.1.103, 1.2.1.106]
- Pyrde_1838: putative acetylornithine aminotransferase [K05830; EC 2.6.1.118, 2.6.1.124]

## Modules complete in this genome
- Tryptophan biosynthesis, chorismate => tryptophan (M00023)
- C10-C20 isoprenoid biosynthesis, bacteria (M00364)
- C10-C20 isoprenoid biosynthesis, archaea (M00365)
- Threonine biosynthesis, aspartate => homoserine => threonine (M00018)
- Leucine biosynthesis, 2-oxoisovalerate => 2-oxoisocaproate (M00432)
- C5 isoprenoid biosynthesis, mevalonate pathway, archaea (M00849)
